TBhypo3180_SEED_model (celawson87/reverseEcology): Glycine, serine and threonine metabolism
Organism: an organism or community that the file does not name
17 reactions and 20 genes.
The model file names no subsystems; reactions are grouped by the subsystem or pathway that their identifiers have in BiGG, VMH, KEGG or MetaCyc, so a group may be only a fragment of its pathway.

- NADP + L-Homoserine <=> H+ + L-Aspartate4-semialdehyde + NADPH in the cytosol_0. L-Homoserine:NADP+ oxidoreductase (EC 1.1.1.3), encoded by TBhypo3180_CDS_825.
- NAD + L-Homoserine <=> H+ + L-Aspartate4-semialdehyde + NADH in the cytosol_0. L-Homoserine:NAD+ oxidoreductase (EC 1.1.1.3), encoded by TBhypo3180_CDS_825.
- NAD + 3-Phosphoglycerate <=> H+ + NADH + 3-Phosphonooxypyruvate in the cytosol_0. 3-Phospho-D-glycerate:NAD+ 2-oxidoreductase (EC 1.1.1.95), encoded by TBhypo3180_CDS_933 or TBhypo3180_CDS_234.
- phosphoserine + 2-Oxoglutarate <=> 3-Phosphonooxypyruvate + L-Glutamate in the cytosol_0. 3-Phosphoserine:2-oxoglutarate aminotransferase (EC 2.6.1.52), encoded by TBhypo3180_CDS_478.
- ATP + L-Homoserine <=> O-Phospho-L-homoserine + ADP in the cytosol_0. ATP:L-homoserine O-phosphotransferase (EC 2.7.1.39), encoded by TBhypo3180_CDS_66.
- H2O + O-Phospho-L-homoserine => L-Threonine + H+ + Phosphate in the cytosol_0. O-Phospho-L-homoserine phospho-lyase (adding water) (EC 4.2.99.2), encoded by TBhypo3180_CDS_824.
- L-Threonine <=> Acetaldehyde + Glycine in the cytosol_0. L-Threonine acetaldehyde-lyase (EC 4.1.2.5), encoded by TBhypo3180_CDS_1111.
- H+ + Lipoylprotein + Glycine => CO2 + S-Aminomethyldihydrolipoylprotein in the cytosol_0. glycine:lipoylprotein oxidoreductase (decarboxylating and (EC 1.4.4.2), encoded by TBhypo3180_CDS_543 or TBhypo3180_CDS_544.
- Tetrahydrofolate + S-Aminomethyldihydrolipoylprotein => NH3 + 5-10-Methylenetetrahydrofolate + Dihydrolipolprotein in the cytosol_0. S-aminomethyldihydrolipoylprotein:(6S)-tetrahydrofolate (EC 2.1.2.10), encoded by TBhypo3180_CDS_793 and TBhypo3180_CDS_542.
- H2O + 5-10-Methylenetetrahydrofolate + Glycine <=> Tetrahydrofolate + L-Serine in the cytosol_0. 5,10-Methylenetetrahydrofolate:glycine hydroxymethyltransferase (EC 2.1.2.1), encoded by TBhypo3180_CDS_206.
- Indoleglycerol phosphate + L-Serine => L-Tryptophan + Glyceraldehyde3-phosphate + H2O in the cytosol_0. L-Serine hydro-lyase (adding indoleglycerol-phosphate) (EC 4.2.1.20), encoded by TBhypo3180_CDS_196 and TBhypo3180_CDS_195.
- NAD + Dihydrolipolprotein <=> H+ + NADH + Lipoylprotein in the cytosol_0. dihydrolipoylprotein:NAD+ oxidoreductase (EC 1.8.1.4), encoded by (TBhypo3180_CDS_793 and TBhypo3180_CDS_543 and TBhypo3180_CDS_544) or (TBhypo3180_CDS_793 and unknown gene).
- H2O + O2 + Glycine => NH3 + Glyoxalate + H2O2 in the cytosol_0. Aminoacetic acid:oxygen oxidoreductase (deaminating) (EC 1.4.3.3), encoded by TBhypo3180_CDS_587.
- L-Threonine => NH3 + 2-Oxobutyrate in the cytosol_0. L-threonine ammonia-lyase (EC 4.3.1.19), encoded by TBhypo3180_CDS_637.
- H+ + ATP + L-Aspartate <=> 4-Phospho-L-aspartate + ADP in the cytosol_0. ATP:L-aspartate 4-phosphotransferase (EC 2.7.2.4), encoded by TBhypo3180_CDS_276.
- 4-Phospho-L-aspartate + NADPH => NADP + L-Aspartate4-semialdehyde + Phosphate in the cytosol_0. L-Aspartate-4-semialdehyde:NADP+ oxidoreductase (phosphorylating) (EC 1.2.1.11), encoded by TBhypo3180_CDS_277.
- phosphoserine + H2O => H+ + Phosphate + L-Serine in the cytosol_0. L-O-Phosphoserine phosphohydrolase (EC 3.1.3.3), encoded by TBhypo3180_CDS_261 or TBhypo3180_CDS_122.

Genes: TBhypo3180_CDS_1111, TBhypo3180_CDS_825, TBhypo3180_CDS_933, TBhypo3180_CDS_234, TBhypo3180_CDS_637, TBhypo3180_CDS_543, TBhypo3180_CDS_544, TBhypo3180_CDS_824, TBhypo3180_CDS_196, TBhypo3180_CDS_195, TBhypo3180_CDS_587, TBhypo3180_CDS_478, TBhypo3180_CDS_66, TBhypo3180_CDS_206, TBhypo3180_CDS_276, TBhypo3180_CDS_793, TBhypo3180_CDS_542, TBhypo3180_CDS_277, TBhypo3180_CDS_261, TBhypo3180_CDS_122